# Cardiolipin Biosynthesis CL(i-15:0/i-15:0/19:0/22:0) (PW539387)

Organism: Mus musculus
Category: Metabolic
Propagated by homology from PW451008

## Summary
Cardiolipin (CL) is an important component of the inner mitochondrial membrane where it constitutes about 20% of the total lipid composition. It is essential for the optimal function of numerous enzymes that are involved in mitochondrial energy metabolism (Wikipedia). Cardiolipin biosynthesis occurs mainly in the mitochondria, but there also exists an alternative synthesis route for CDP-diacylglycerol that takes place in the endoplasmic reticulum. This second route may supplement this pathway. All membrane-localized enzymes are coloured dark green in the image. First, dihydroxyacetone phosphate (or glycerone phosphate) from glycolysis is used by the cytosolic enzyme glycerol-3-phosphate dehydrogenase [NAD(+)] to synthesize sn-glycerol 3-phosphate. Second, the mitochondrial outer membrane enzyme glycerol-3-phosphate acyltransferase esterifies an acyl-group to the sn-1 position of sn-glycerol 3-phosphate to form 1-acyl-sn-glycerol 3-phosphate (lysophosphatidic acid or LPA). Third, the enzyme 1-acyl-sn-glycerol-3-phosphate acyltransferase converts LPA into phosphatidic acid (PA or 1,2-diacyl-sn-glycerol 3-phosphate) by esterifying an acyl-group to the sn-2 position of the glycerol backbone. PA is then transferred to the inner mitochondrial membrane to continue cardiolipin synthesis. Fourth, magnesium-dependent phosphatidate cytidylyltransferase catalyzes the conversion of PA into CDP-diacylglycerol. Fifth, CDP-diacylglycerol--glycerol-3-phosphate 3-phosphatidyltransferase synthesizes phosphatidylglycerophosphate (PGP). Sixth, phosphatidylglycerophosphatase and protein-tyrosine phosphatase dephosphorylates PGP to form phosphatidylglycerol (PG). Last, cardiolipin synthase catalyzes the synthesis of cardiolipin by transferring a phosphatidyl group from a second CDP-diacylglycerol to PG. It requires a divalent metal cation cofactor.

## Reactions among these elements
1. Dihydroxyacetone phosphate + NADH => Glycerol 3-phosphate + NAD; enzyme: Glycerol-3-phosphate dehydrogenase [NAD(+)], cytoplasmic (Gpd1)
2. Isopentadecanoyl-CoA + Glycerol 3-phosphate => Coenzyme A + LysoPA(i-15:0/0:0); enzyme: Glycerol-3-phosphate acyltransferase

## Proteins
Glycerol-3-phosphate dehydrogenase [NAD(+)], cytoplasmic (Gpd1, P13707); Glycerol-3-phosphate dehydrogenase [NAD(+)], cytoplasmic (Gpd1, Q5DTS5); 1-Acyl-sn-glycerol-3-phosphate acyltransferase epsilon (Agpat5, Q9D1E8); 1-acyl-sn-glycerol-3-phosphate acyltransferase epsilon (Agpat5, Q8CGN6); Phosphatidate cytidylyltransferase 2 (Cds2, Q99L43); Phosphatidate cytidylyltransferase 2 (Cds2, Q6NSU1); CDP-diacylglycerol--glycerol-3-phosphate 3-phosphatidyltransferase, mitochondrial (Pgs1, Q8BHF7); CDP-diacylglycerol--glycerol-3-phosphate 3-phosphatidyltransferase, mitochondrial (Pgs1, Q8R4R7); Phosphatidylglycerophosphatase and protein-tyrosine phosphatase 1 (Ptpmt1, Q66GT5); Phosphatidylglycerophosphatase and protein-tyrosine phosphatase 1 (Ptpmt1, Q9D622); Glycerol-3-phosphate acyltransferase; Cardiolipin synthase

## Genes in the diagram
Gpam, Crls1

## Metabolites
CDP-DG(i-15:0/i-15:0); Coenzyme A; Cytidine monophosphate; Cytidine triphosphate; Dihydroxyacetone phosphate; Glycerol 3-phosphate; Hydrogen Ion; Isopentadecanoyl-CoA; LysoPA(i-15:0/0:0); NAD; NADH; PA(i-15:0/i-15:0); PG(16:0/16:0); Phosphate; Pyrophosphate; Water